ecoli_k12-draft (kshitijtandon/fisabio-gapseq-workshop): choline degradation II
Organism: an organism or community that the file does not name
4 reactions and 1 gene.

- O2 + 2 Choline => 2 H2O + 2 Betaine aldehyde in the cytosol. Choline:oxygen 1-oxidoreductase (EC 1.1.3.17), encoded by NP_414845.1.
- H2O + O2 + Betaine aldehyde => H+ + H2O2 + BET in the cytosol. betaine aldehyde:oxygen oxidoreductase (EC 1.1.3.17), encoded by NP_414845.1.
- O2 + Choline => H2O2 + Betaine aldehyde in the cytosol. Choline:oxygen 1-oxidoreductase (EC 1.1.3.17), encoded by NP_414845.1.
- H2O + 2 O2 + Choline => H+ + 2 H2O2 + BET in the cytosol. choline oxidase (EC 1.1.3.17), encoded by NP_414845.1.